One subsystem of AGORA2 Salmonella enterica subsp enterica serovar Agona str 24 H 04, a genome-scale metabolic model of Salmonella enterica subsp enterica serovar Agona str 24 H 04, version 2.01: 23 reactions and 21 genes.

reaction | equation | compartment | EC | gene rule | PMID
Carbamoyl-Phosphate Synthase (Glutamine-Hydrolysing) | 2 ATP + L-glutamine + H2O + Bicarbonate -> 2 ADP + Carbamoyl phosphate + L-glutamate + 2 H+ + phosphate | cytosol | 6.3.5.5 | 1265660.3.386_4.peg or 1265660.3.387_1.peg | -
aspartate carbamoyltransferase | L-aspartate + Carbamoyl phosphate -> N-Carbamoyl-L-aspartate + H+ + phosphate | cytosol | 2.1.3.2 | 1265660.3.4180_5.peg | -
Dihydroorotase | (S)-dihydroorotate + H2O <-> N-Carbamoyl-L-aspartate + H+ | cytosol | 3.5.2.3 | 1265660.3.3157_6.peg | -
CTP Synthase (Glutamine) | ATP + L-glutamine + H2O + UTP -> ADP + CTP + L-glutamate + 2 H+ + phosphate | cytosol | 6.3.4.2 | 1265660.3.141_19.peg | -
dihydoorotic acid dehydrogenase (quinone8) | (S)-dihydroorotate + Ubiquinone-8 -> Orotate + Ubiquinol-8 | cytosol | 1.3.5.2 | 1265660.3.3830_12.peg | -
Orotidine-5-phosphate pyrophosphate phosphoribosyltransferase | Orotate + 5-Phospho-alpha-D-ribose 1-diphosphate -> Orotidine 5-phosphate + Diphosphate | cytosol | 2.4.2.10 | 1265660.3.2598_13.peg | -
Orotidine-5-Phosphate Decarboxylase | H+ + Orotidine 5-phosphate -> CO2 + UMP | cytosol | 4.1.1.23 | 1265660.3.2746_14.peg | -
dihydroorotic acid (menaquinone-8) | (S)-dihydroorotate + Menaquinone 8 -> Menaquinol 8 + Orotate | cytosol | 1.3.5.2 | 1265660.3.3830_12.peg | -
Uridine Kinase (ATP:Uridine) | ATP + Uridine -> ADP + H+ + UMP | cytosol | 2.7.1.213, 2.7.1.48 | SA24_RS22050 or WP_000132082.1 or (SA24_RS07945 or WP_000806795.1) | -
cytidine kinase (dCTP:Cytidine) | Cytidine + dCTP -> CMP + dCDP + H+ | cytosol | 2.7.1.48 | SA24_RS22050 or (SA24_RS07945 or WP_000806795.1) | -
cytidine kinase (dUTP:Cytidine) | Cytidine + dUTP -> CMP + dUDP + H+ | cytosol | 2.7.1.48 | SA24_RS22050 or (SA24_RS07945 or WP_000806795.1) | -
cytidine kinase (dATP:Cytidine) | Cytidine + dATP -> CMP + dADP + H+ | cytosol | 2.7.1.48 | SA24_RS22050 or (WP_000806795.1 or SA24_RS07945) | -
cytidine kinase (dGTP:Cytidine) | Cytidine + dGTP -> CMP + dGDP + H+ | cytosol | 2.7.1.48 | SA24_RS22050 or (WP_000806795.1 or SA24_RS07945) | -
cytidine kinase (dTTP:Cytidine) | Cytidine + dTTP -> CMP + dTDP + H+ | cytosol | 2.7.1.48 | SA24_RS22050 or (SA24_RS07945 or WP_000806795.1) | -
uridine kinase (GTP:Uridine) | GTP + Uridine -> GDP + H+ + UMP | cytosol | 2.7.1.48 | SA24_RS22050 or WP_000132082.1 or (WP_000806795.1 or SA24_RS07945) | -
uridine kinase (ITP:Uridine) | ITP(3-) + Uridine -> H+ + IDP(3-) + UMP | cytosol | 2.7.1.48 | SA24_RS22050 or WP_000132082.1 or (WP_000806795.1 or SA24_RS07945) | -
uridine kinase (UTP:Uridine) | Uridine + UTP -> H+ + UDP + UMP | cytosol | 2.7.1.48 | SA24_RS22050 or (WP_000806795.1 or SA24_RS07945) | -
uridine kinase (dCTP:Uridine) | dCTP + Uridine -> dCDP + H+ + UMP | cytosol | 2.7.1.48 | SA24_RS22050 or (SA24_RS07945 or WP_000806795.1) | -
uridine kinase (dUTP:Uridine) | dUTP + Uridine -> dUDP + H+ + UMP | cytosol | 2.7.1.48 | SA24_RS22050 or (WP_000806795.1 or SA24_RS07945) | -
uridine kinase (dATP:Uridine) | dATP + Uridine -> dADP + H+ + UMP | cytosol | 2.7.1.48 | SA24_RS22050 or (SA24_RS07945 or WP_000806795.1) | -
uridine kinase (dGTP:Uridine) | dGTP + Uridine -> dGDP + H+ + UMP | cytosol | 2.7.1.48 | SA24_RS22050 or (WP_000806795.1 or SA24_RS07945) | -
uridine kinase (dTTP:Uridine) | dTTP + Uridine -> dTDP + H+ + UMP | cytosol | 2.7.1.48 | SA24_RS22050 or (SA24_RS07945 or WP_000806795.1) | -
yUMP synthetase | alpha-D-Ribose 5-phosphate + uracil <-> H2O + Pseudouridine 5-phosphate | cytosol | 4.2.1.70 | (SA24_RS14875 and SA24_RS23070) or (SA24_RS20965 and SA24_RS19395 and SA24_RS08980 and (SA24_RS18450 or WP_000079130.1) and SA24_RS21525 and SA24_RS21215) | -

Subsystem: Pyrimidine synthesis